A KEGG organism pathway
Organism: Azospirillum sp. B510 (Prokaryotes > Bacteria > Alphaproteobacteria > Azospirillum)
Derived from the reference map by orthology, which does not show that the pathway is active here.
Only part of this genome's gene assignments is listed here.

[Genes]
  ligB (AZL_020910): DNA ligase (NAD+) [K01972; EC 6.5.1.2]
  dnaB (AZL_e01730): replicative DNA helicase [K02314; EC 5.6.2.3]
  dnaG (AZL_010570): DNA primase [K02316; EC 2.7.7.101]
  polA (AZL_c04610): DNA polymerase I [K02335; EC 2.7.7.7]
  dnaE (AZL_d01720): DNA polymerase III subunit alpha [K02337; EC 2.7.7.7]
  dnaN (AZL_027260): DNA polymerase III subunit beta [K02338; EC 2.7.7.7]
  holC (AZL_019480): DNA polymerase III subunit chi [K02339; EC 2.7.7.7]
  holA (AZL_026220): DNA polymerase III subunit delta [K02340; EC 2.7.7.7]
  holB (AZL_018170): DNA polymerase III subunit delta' [K02341; EC 2.7.7.7]
  dnaQ (AZL_000050): DNA polymerase III subunit epsilon [K02342; EC 2.7.7.7]
  AZL_001550: hypothetical protein [K02342; EC 2.7.7.7]
  polC (AZL_022630): gram-positive type DNA polymerase III subunit alpha [K02342; EC 2.7.7.7]
  dnaQ (AZL_024410): DNA polymerase III subunit epsilon [K02342; EC 2.7.7.7]
  dnaX (AZL_025120): DNA polymerase III subunit gamma/tau [K02343; EC 2.7.7.7]
  ssb (AZL_014860): single-strand DNA-binding protein [K03111]
  rnhA (AZL_015380): ribonuclease HI [K03469; EC 3.1.26.4]
  rnhB (AZL_d02320): ribonuclease HII [K03470; EC 3.1.26.4]

The pathway described above: DNA replication - Azospirillum sp. B510
KEGG pathway azl03030
Class: Genetic Information Processing > Replication and repair
